One subsystem of Results_151006_Aerobic_0.25_iMM904_NADcorrected_1127_FTHFLm_g_m_n_c (tlawrence3/Tasmanian-Devil), a genome-scale metabolic model of Saccharomyces cerevisiae S288C: 11 reactions and 8 genes.
The model file names no subsystems; reactions are grouped by the subsystem or pathway that their identifiers have in BiGG, VMH, KEGG or MetaCyc, so a group may be only a fragment of its pathway.

- Adenosine [extracellular space] => Adenosine [cytosol]. Adenosine transport in via proton symport, encoded by FUN26 [YAL022C].
- R R 2 3 Butanediol [cytosol] <=> R R 2 3 Butanediol [extracellular space]. R R  butanediol transport, no gene assigned.
- Fumarate [extracellular space] <=> Fumarate [cytosol]. Fumarate reversible transport via symport, no gene assigned.
- L_Histidine [extracellular space] <=> L_Histidine [cytosol]. L histidine reversible transport via proton symport, encoded by HIP1 [YGR191W] or GAP1 [YKR039W] or AGP1 [YCL025C] or TAT1 [YBR069C].
- Indole 3 acetaldehyde [cytosol] <=> Indole 3 acetaldehyde [extracellular space]. Indoleacetaldehyde transport  extracellular, no gene assigned.
- Inosine [extracellular space] => Inosine [cytosol]. Inosine transport in via proton symport, no gene assigned.
- L_Malate [extracellular space] <=> L_Malate [cytosol]. L malate reversible transport via proton symport, no gene assigned.
- L_Phenylalanine [extracellular space] <=> L_Phenylalanine [cytosol]. L phenylalanine reversible transport via proton symport, encoded by GAP1 [YKR039W] or AGP1 [YCL025C] or TAT2 [YOL020W] or BAP2 [YBR068C] or BAP3 [YDR046C].
- Riboflavin [extracellular space] => Riboflavin [cytosol]. Riboflavin transport in via proton symport, no gene assigned.
- Thymidine [extracellular space] => Thymidine [cytosol]. Thymidine transport in via proton symport, no gene assigned.
- L_Tyrosine [extracellular space] <=> L_Tyrosine [cytosol]. L tyrosine reversible transport via proton symport, encoded by TAT1 [YBR069C] or GAP1 [YKR039W] or AGP1 [YCL025C] or BAP2 [YBR068C] or TAT2 [YOL020W] or BAP3 [YDR046C] or AGP1 [YCL025C].

Subsystem: Transport